AGORA2 Streptococcus pneumoniae GA54644: NAD metabolism
Organism: Streptococcus pneumoniae GA54644
11 reactions and 9 genes.

reaction | equation | compartment | EC | gene rule | PMID
NAD Kinase | ATP + NAD+ => ADP + H+ + NADP+ | cytosol | 2.7.1.23 | SPAR118_RS08705 | -
NAD kinase (dTTP) | dTTP + NAD+ => dTDP + H+ + NADP+ | cytosol | 2.7.1.23 | SPAR118_RS08705 | -
Nicotinate-Nucleotide Diphosphorylase (Carboxylating) | 2 H+ + 5-Phospho-alpha-D-ribose 1-diphosphate + quinolinate(2-) => CO2 + Nicotinate D-ribonucleotide + Diphosphate | cytosol | 2.4.2.19 | 760859.3.1995.peg | -
Nicotinate-Nucleotide Adenylyltransferase | ATP + H+ + Nicotinate D-ribonucleotide => Deamino-NAD+ + Diphosphate | cytosol | 2.7.7.1, 2.7.7.18 | 760859.3.1740_4.peg | -
NAD synthase (nh3) | ATP + Deamino-NAD+ + Ammonium => AMP + H+ + NAD+ + Diphosphate | cytosol | 6.3.1.5, 6.3.5.1 | 760859.3.1373.peg | -
Nicotinate-nucleotide dimethylbenzimidazole phosphoribosyltransferase | 5,6-Dimethylbenzimidazole + Nicotinate D-ribonucleotide => N1-(5-Phospho-alpha-D-ribosyl)-5,6-dimethylbenzimidazole + H+ + Nicotinate | cytosol | 2.4.2.21 | - | -
NAPRTase | H+ + Nicotinate + 5-Phospho-alpha-D-ribose 1-diphosphate => Nicotinate D-ribonucleotide + Diphosphate | cytosol | 2.4.2.11 | SPAR118_RS09975 | -
nucleotide phosphatase | H+ + Nicotinate + alpha-D-Ribose 1-phosphate <=> Nicotinate D-ribonucleoside + phosphate | cytosol | 2.4.2.1 | SPAR118_RS07305 or SPAR118_RS07320 | -
NADH peroxidase | Hydrogen peroxide + H+ + NADH => 2 H2O + NAD+ | cytosol | - | SPAR118_RS10205 | -
Purine-Nucleoside Phosphorylase | phosphate + N-Ribosylnicotinamide <=> H+ + Nicotinamide + alpha-D-Ribose 1-phosphate | cytosol | 2.4.2.-, 2.4.2.1 | (SPAR118_RS07320 or SPAR118_RS07305) or SPAR118_RS07305 | -
nicotinamidase | H2O + Nicotinamide => Nicotinate + Ammonium | cytosol | 3.5.1.19 | SPAR118_RS11010 | -

Genes: SPAR118_RS08705, 760859.3.1373.peg, SPAR118_RS09975, SPAR118_RS11010, 760859.3.1740_4.peg, 760859.3.1995.peg, SPAR118_RS07305, SPAR118_RS07320, SPAR118_RS10205